One subsystem of blankName (MetNetComp/sbml2escher), a genome-scale metabolic model of Homo sapiens: 95 reactions and 69 genes.

1. MAR01532, EC 2.5.1.10
   dimethylallyl-PP + farnesyl-PP → PPi + trans,trans,cis-geranyl-geranyl-pp  (cytosol)
   Genes: GGPS1 or FDPS
   Evidence: PMID 9741684, 9054372
   MetaNetX MNXR103887

2. (2E,6E)-farnesyl-diphosphate:isopentenyl-diphosphate cistransferase (adding 10-55 isopentenyl units), EC 2.5.1.87
   16 isopentenyl-pPP + trans,trans,cis-geranyl-geranyl-pp → dehydrodolichol-diphosphate + 16 PPi  (cytosol)
   Genes: DHDDS
   Rhea 53008; KEGG R05556; MetaNetX MNXR100138, MNXR109678

3. MAR07258
   dehydrodolichol-diphosphate + H2O → dehydrodolichol-phosphate + H+ + Pi  (cytosol)
   MetaNetX MNXR97229

4. MAR07259
   dehydrodolichol-phosphate + H2O → dehydrodolichol + Pi  (cytosol)
   MetaNetX MNXR97232

5. MAR07260
   dehydrodolichol + H+ + NADPH → dolichol + NADP+  (cytosol)
   MetaNetX MNXR97235

6. CTP:dolichol O-phosphotransferase, EC 2.7.1.108
   CTP + dolichol → CDP + dolichyl-phosphate + H+  (cytosol)
   Genes: DOLK
   Rhea 13133; KEGG R01018; MetaNetX MNXR106791

7. UDP-N-acetyl-D-glucosamine:dolichyl-phosphate N-acetyl-D-glucosamine phosphotransferase, EC 2.7.8.15
   dolichyl-phosphate + UDP-N-acetylglucosamine → N-acetyl-D-glucosaminyldiphosphodolichol + UMP  (cytosol)
   Genes: DPAGT1
   KEGG R05969; MetaNetX MNXR106786

8. MAR07265, EC 2.4.1.141
   N-acetyl-D-glucosaminyldiphosphodolichol + UDP-N-acetylglucosamine → H+ + N,N-chitobiosyldiphosphodolichol + UDP  (cytosol)
   Genes: ALG13 or ALG14
   KEGG R05970; MetaNetX MNXR100208

9. MAR07266, EC 2.4.1.142
   GDP-mannose + N,N-chitobiosyldiphosphodolichol → beta-D-mannosyldiacetylchitobiosyldiphosphodolichol + GDP + H+  (cytosol)
   Genes: ALG1
   KEGG R05972; MetaNetX MNXR108930

10. GDPmannose:glycolipid 1,3-alpha-D-mannosyltransferase, EC 2.4.1.132
   beta-D-mannosyldiacetylchitobiosyldiphosphodolichol + GDP-mannose → alpha-D-mannosyl-beta-D-mannosyl-diacetylchitobiosyldiphosphodolichol + GDP + H+  (cytosol)
   Genes: ALG2
   Rhea 29515; KEGG R05002; MetaNetX MNXR109280

11. GDP-D-mannose:D-Man-alpha-(1->3)-D-Man-beta-(1->4)-D-GlcNAc-beta-(1->4)-D-GlcNAc-diphosphodolichol alpha-6-mannosyltransferase, EC 2.4.1.257
   alpha-D-mannosyl-beta-D-mannosyl-diacetylchitobiosyldiphosphodolichol + GDP-mannose → G00005 + GDP + H+  (cytosol)
   Genes: ALG2
   Rhea 29519; KEGG R06238; MetaNetX MNXR110084

12. GDP-mannose:glycolipid 1,2-alpha-D-mannosyltransferase, EC 2.4.1.131
   G00005 + GDP-mannose → G10526 + GDP + H+  (cytosol)
   Genes: ALG11
   Rhea 29523; KEGG R06127; MetaNetX MNXR110030

13. GDP-mannose:glycolipid 1,2-alpha-D-mannosyltransferase, EC 2.4.1.131
   G10526 + GDP-mannose → G00006 + GDP + H+  (cytosol)
   Genes: ALG11
   KEGG R06128; MetaNetX MNXR110031

14. GDPmannose:dolichyl-phosphate O-beta-D-mannosyltransferase, EC 2.4.1.83
   dolichyl-phosphate + GDP-mannose → dolichyl-phosphate-D-mannose + GDP  (cytosol)
   Genes: (DPM1 and DPM2 and DPM3) or ALG12
   Rhea 21184; KEGG R01009; MetaNetX MNXR106788

15. UDPglucose:Dolichyl-Phosphate Beta-D-Glucosyltransferase (Liver), EC 2.4.1.117
   dolichyl-phosphate + UDP-glucose → UDP + dolichyl-D-glucosyl-phosphate  (cytosol)
   Genes: ALG5
   Evidence: PMID 8280060
   MetaNetX MNXR105050

16. Dolichyl Beta-D-Glucosyl Phosphate Flippase (Liver)
   dolichyl-D-glucosyl-phosphate [cytosol] → dolichyl-D-glucosyl-phosphate [endoplasmic reticulum]
   Evidence: PMID 12137737
   MetaNetX MNXR97697

17. dolichyl beta-D-glucosyl phosphate:D-Man-alpha-(1->2)-D-Man-alpha-(1->2)-D-Man-alpha-(1->3)-[D-Man-alpha-(1->2)-D-Man-alpha-(1->3)-[D-Man-alpha-(1->2)-D-Man-alpha-(1->6)]-D-Man-alpha-(1->6)]-D-Man-beta-(1->4)-D-GlcNAc-beta-(1->4)-D-GlcNAc-diphosphodolichol alpha-1,3-glucosyltransferase, EC 2.4.1.267
   dolichyl-D-glucosyl-phosphate + G00007 → dolichyl-phosphate + G10598 + H+  (endoplasmic reticulum)
   Genes: ALG6
   Rhea 30635; KEGG R06262; MetaNetX MNXR110096

18. MAR07261, EC 2.4.1.256
   dolichyl-phosphate + H2O → dolichol + Pi  (endoplasmic reticulum)
   Genes: ALG10
   KEGG R04861; MetaNetX MNXR109172, MNXR97724

19. Dolichol Diffusion, Human (Uterus), EC 3.6.1.43
   dolichol [endoplasmic reticulum] ⇌ dolichol [cytosol]
   MetaNetX MNXR142800

20. UDPglucose:dolichyl-phosphate beta-D-glucosyltransferase, EC 2.4.1.117
   dolichyl-phosphate + UDP-glucose → dolichyl-D-glucosyl-phosphate + UDP  (endoplasmic reticulum)
   Genes: ALG5
   Rhea 15401; KEGG R01005; MetaNetX MNXR106784

21. dolichyl beta-D-glucosyl phosphate:D-Glc-alpha-(1->3)-D-Man-alpha-(1->2)-D-Man-alpha-(1->2)-D-Man-alpha-(1->3)-[D-Man-alpha-(1->2)-D-Man-alpha-(1->3)-[D-Man-alpha-(1->2)-D-Man-alpha-(1->6)]-D-Man-alpha-(1->6)]-D-Man-beta-(1->4)-D-GlcNAc-beta-(1->4)-D-GlcNAc-diphosphodolichol alpha-1,3-glucosyltransferase, EC 2.4.1.265
   dolichyl-D-glucosyl-phosphate + G10598 → dolichyl-phosphate + G10599 + H+  (endoplasmic reticulum)
   Genes: ALG8
   Rhea 31307; KEGG R06263; MetaNetX MNXR110097

22. dolichyl beta-D-glucosyl phosphate:D-Glc-alpha-(1->3)-D-Glc-alpha-(1->3)-D-Man-alpha-(1->2)-D-Man-alpha-(1->2)-D-Man-alpha-(1->3)-[D-Man-alpha-(1->2)-D-Man-alpha-(1->3)-[D-Man-alpha-(1->2)-D-Man-alpha-(1->6)]-D-Man-alpha-(1->6)]-D-Man-beta-(1->4)-D-GlcNAc-beta-(1->4)-D-GlcNAc-diphosphodolichol alpha-1,2-glucosyltransferase, EC 2.4.1.256
   dolichyl-D-glucosyl-phosphate + G10599 → (Glc)3 (GlcNAc)2 (Man)9 (PP-Dol)1 + dolichyl-phosphate + H+  (endoplasmic reticulum)
   Genes: ALG10 or ALG10B or ALG8
   Rhea 29543; KEGG R06264; MetaNetX MNXR110098

23. MAR07285, EC 2.4.99.18
   (Glc)3 (GlcNAc)2 (Man)9 (PP-Dol)1 + [protein]-L-asparagine → (alpha-D-Glucosyl)3-(alpha-D-mannosyl)8-beta-D-mannosyl-diacetylchitobiosyl-L-asparagine (protein) + dolichyl-diphosphate + H+  (endoplasmic reticulum)
   Genes: (RPN2 and DAD1 and STT3A and RPN1 and DDOST) or (TUSC3 and RPN2 and DAD1 and STT3B and RPN1 and DDOST)
   MetaNetX MNXR97691

24. MAR07286, EC 3.2.1.106
   (alpha-D-Glucosyl)3-(alpha-D-mannosyl)8-beta-D-mannosyl-diacetylchitobiosyl-L-asparagine (protein) + H2O → (alpha-D-Glucosyl)2-(alpha-D-mannosyl)8-beta-D-mannosyl-diacetylchitobiosyl-L-asparagine (protein) + glucose  (endoplasmic reticulum)
   Genes: MOGS
   MetaNetX MNXR101502

25. MAR07287, EC 3.2.1.84
   (alpha-D-Glucosyl)2-(alpha-D-mannosyl)8-beta-D-mannosyl-diacetylchitobiosyl-L-asparagine (protein) + H2O → (alpha-D-Glucosyl)-(alpha-D-mannosyl)8-beta-D-mannosyl-diacetylchitobiosyl-L-asparagine (protein) + glucose  (endoplasmic reticulum)
   Genes: GANAB
   MetaNetX MNXR101506

26. MAR07288
   (alpha-D-Glucosyl)-(alpha-D-mannosyl)8-beta-D-mannosyl-diacetylchitobiosyl-L-asparagine (protein) + H2O → glucosyl-(alpha-D-mannosyl)7-beta-D-mannosyl-diacetylchitobiosyl-L-asparagine, isoform C (protein) + mannose  (endoplasmic reticulum)
   MetaNetX MNXR101381

27. MAR07291, EC 3.2.1.113
   glucosyl-(alpha-D-mannosyl)7-beta-D-mannosyl-diacetylchitobiosyl-L-asparagine, isoform C (protein) + H2O → glucosyl-(alpha-D-mannosyl)6-beta-D-mannosyl-diacetylchitobiosyl-L-asparagine (protein) + mannose  (endoplasmic reticulum)
   Genes: MAN1A1 or MAN1C1 or MAN1B1 or MAN1A2
   MetaNetX MNXR101378

28. MAR07289, EC 3.2.1.113
   (alpha-D-Glucosyl)-(alpha-D-mannosyl)8-beta-D-mannosyl-diacetylchitobiosyl-L-asparagine (protein) + H2O → glucosyl-(alpha-D-mannosyl)7-beta-D-mannosyl-diacetylchitobiosyl-L-asparagine, isoform B (protein) + mannose  (endoplasmic reticulum)
   Genes: MAN1A1 or MAN1C1 or MAN1B1 or MAN1A2
   MetaNetX MNXR101379

29. MAR07292
   glucosyl-(alpha-D-mannosyl)7-beta-D-mannosyl-diacetylchitobiosyl-L-asparagine, isoform B (protein) + H2O → glucosyl-(alpha-D-mannosyl)6-beta-D-mannosyl-diacetylchitobiosyl-L-asparagine (protein) + mannose  (endoplasmic reticulum)
   MetaNetX MNXR101380

30. MAR07290
   (alpha-D-Glucosyl)-(alpha-D-mannosyl)8-beta-D-mannosyl-diacetylchitobiosyl-L-asparagine (protein) + H2O → (alpha-D-mannosyl)8-beta-D-mannosyl-diacetylchitobiosyl-L-asparagine (protein) + glucose  (endoplasmic reticulum)
   MetaNetX MNXR101511

31. MAR07293, EC 3.2.1.113
   (alpha-D-mannosyl)8-beta-D-mannosyl-diacetylchitobiosyl-L-asparagine (protein) + H2O → (alpha-D-mannosyl)7-beta-D-mannosyl-diacetylchitobiosyl-L-asparagine, isoform B (protein) + mannose  (endoplasmic reticulum)
   Genes: MAN1A1 or MAN1C1 or MAN1B1 or MAN1A2
   MetaNetX MNXR101652

32. Dolichyl-diphosphate phosphohydrolase
   dolichyl-diphosphate + H2O → dolichyl-phosphate + H+ + Pi  (endoplasmic reticulum)
   Genes: DOLPP1
   Rhea 14385; KEGG R01004; MetaNetX MNXR106783

33. MAR08692
   dolichyl-D-glucosyl-phosphate + H2O → dolichyl-phosphate + glucose + H+  (endoplasmic reticulum)
   MetaNetX MNXR97703

34. Dolichyl-diphosphate phosphohydrolase, EC 3.6.1.43
   dolichyl-diphosphate + H2O → dolichyl-phosphate + H+ + Pi  (cytosol)
   Genes: DOLPP1
   Rhea 14385; KEGG R01004; MetaNetX MNXR106783

35. MAR07274, EC 2.4.1.258
   dolichyl-phosphate-D-mannose + G00006 → dolichyl-phosphate + G10595 + H+  (endoplasmic reticulum)
   Genes: ALG3
   Rhea 29527; KEGG R06258; MetaNetX MNXR110092

36. MAR07275, EC 2.4.1.259
   dolichyl-phosphate-D-mannose + G10595 → dolichyl-phosphate + G10596 + H+  (endoplasmic reticulum)
   Genes: (DPM1 and DPM2 and DPM3) or ALG9
   Rhea 29531; KEGG R06259; MetaNetX MNXR110093

37. MAR07276, EC 2.4.1.260
   dolichyl-phosphate-D-mannose + G10596 → dolichyl-phosphate + G10597 + H+  (endoplasmic reticulum)
   Genes: ALG12 or ALG3
   Rhea 29535; KEGG R06260; MetaNetX MNXR110094

38. MAR07277, EC 2.4.1.261
   dolichyl-phosphate-D-mannose + G10597 → dolichyl-phosphate + G00007 + H+  (endoplasmic reticulum)
   Genes: ALG9
   Rhea 29539; KEGG R06261; MetaNetX MNXR110095

39. MAR07301
   (alpha-D-Glucosyl)3-(alpha-D-mannosyl)8-beta-D-mannosyl-diacetylchitobiosyl-L-asparagine (protein) + 4 H2O → (alpha-D-mannosyl)7-beta-D-mannosyl-diacetylchitobiosyl-L-asparagine, isoform A (protein) + 3 glucose + mannose  (Golgi apparatus)
   MetaNetX MNXR97928

40. MAR07310, EC 3.2.1.113
   (alpha-D-mannosyl)7-beta-D-mannosyl-diacetylchitobiosyl-L-asparagine, isoform A (protein) + H2O → (alpha-D-mannosyl)6-beta-D-mannosyl-diacetylchitobiosyl-L-asparagine (protein) (A) + mannose  (Golgi apparatus)
   Genes: MAN1A1 or MAN1C1 or MAN1B1 or MAN1A2
   MetaNetX MNXR101646

41. MAR07315, EC 3.2.1.113
   (alpha-D-mannosyl)6-beta-D-mannosyl-diacetylchitobiosyl-L-asparagine (protein) (A) + H2O → (alpha-D-mannosyl)5-beta-D-mannosyl-diacetylchitobiosyl-L-asparagine (protein) (C) + mannose  (Golgi apparatus)
   Genes: MAN1A1 or MAN1C1 or MAN1B1 or MAN1A2
   MetaNetX MNXR101644

42. MAR07320, EC 3.2.1.113
   (alpha-D-mannosyl)5-beta-D-mannosyl-diacetylchitobiosyl-L-asparagine (protein) (C) + H2O → (alpha-D-mannosyl)4-beta-D-mannosyl-diacetylchitobiosyl-L-asparagine (protein) + mannose  (Golgi apparatus)
   Genes: MAN1A1 or MAN1C1 or MAN1B1 or MAN1A2
   MetaNetX MNXR101638

43. MAR07323, EC 2.4.1.101
   (alpha-D-mannosyl)4-beta-D-mannosyl-diacetylchitobiosyl-L-asparagine (protein) + UDP-N-acetylglucosamine → H+ + nm4masn + UDP  (Golgi apparatus)
   Genes: MGAT1
   MetaNetX MNXR101288

44. MAR07324, EC 3.2.1.114
   2 H2O + nm4masn → 2 mannose + nm2masn  (Golgi apparatus)
   Genes: MAN2A1 or MAN2A2
   MetaNetX MNXR101283

45. MAR07325, EC 2.4.1.143
   nm2masn + UDP-N-acetylglucosamine → H+ + n2m2masn + UDP  (Golgi apparatus)
   Genes: MGAT2
   MetaNetX MNXR101310

46. MAR07326, EC 2.4.1.144
   n2m2masn + UDP-N-acetylglucosamine → H+ + n2m2nmasn + UDP  (Golgi apparatus)
   Genes: MGAT3
   Rhea 15509; KEGG R05986; MetaNetX MNXR101293, MNXR109977

47. MAR07327, EC 2.4.1.145
   n2m2masn + UDP-N-acetylglucosamine → G00020 + H+ + UDP  (Golgi apparatus)
   Genes: MGAT4A or MGAT4B or MGAT4C
   Rhea 16057; KEGG R05987; MetaNetX MNXR109978

48. MAR07328, EC 2.4.1.155
   G00020 + UDP-N-acetylglucosamine → G00021 + H+ + UDP  (Golgi apparatus)
   Genes: MGAT5
   Rhea 16921; KEGG R05991; MetaNetX MNXR109982

49. MAR07329, EC 2.4.1.201
   G00021 + UDP-N-acetylglucosamine → G00022 + H+ + UDP  (Golgi apparatus)
   Genes: MGAT4C
   Evidence: PMID 10570912
   Rhea 19945; KEGG R05992; MetaNetX MNXR109983

50. MAR07332, EC 2.4.1.68
   GDP-L-fucose + n2m2masn → fn2m2masn + GDP + H+  (Golgi apparatus)
   Genes: FUT8
   MetaNetX MNXR99085

51. MAR07333, EC 2.4.1.38
   fn2m2masn + 2 UDP-galactose → 2 H+ + l2fn2m2masn + 2 UDP  (Golgi apparatus)
   Genes: B4GALT1 or B4GALT2 or B4GALT5 or B4GALT3
   MetaNetX MNXR99822

52. MAR07334, EC 2.4.99.1
   2 CMP-N-acetylneuraminate + l2fn2m2masn → 2 CMP + 2 H+ + PA6  (Golgi apparatus)
   Genes: ST6GAL1 or ST6GAL2
   MetaNetX MNXR104148

53. MAR08693, EC 2.4.1.145
   n2m2masn + UDP-N-acetylglucosamine → H+ + n3m2masn + UDP  (Golgi apparatus)
   Genes: MGAT4A or MGAT4B or MGAT4C
   MetaNetX MNXR101292

54. MAR08694, EC 2.4.1.155
   n3m2masn + UDP-N-acetylglucosamine → H+ + n4m2masn + UDP  (Golgi apparatus)
   Genes: MGAT5
   MetaNetX MNXR101308

55. MAR08695
   n4m2masn + UDP-N-acetylglucosamine → H+ + n5m2masn + UDP  (Golgi apparatus)
   MetaNetX MNXR101304

56. MAR07313, EC 3.2.1.113
   (alpha-D-mannosyl)7-beta-D-mannosyl-diacetylchitobiosyl-L-asparagine, isoform A (protein) + H2O → (alpha-D-mannosyl)6-beta-D-mannosyl-diacetylchitobiosyl-L-asparagine (protein) (C) + mannose  (Golgi apparatus)
   Genes: MAN1A1 or MAN1C1 or MAN1B1 or MAN1A2
   MetaNetX MNXR101649

57. MAR07319, EC 3.2.1.113
   (alpha-D-mannosyl)6-beta-D-mannosyl-diacetylchitobiosyl-L-asparagine (protein) (C) + H2O → (alpha-D-mannosyl)5-beta-D-mannosyl-diacetylchitobiosyl-L-asparagine (protein) (C) + mannose  (Golgi apparatus)
   Genes: MAN1A1 or MAN1C1 or MAN1B1 or MAN1A2
   MetaNetX MNXR101645

58. MAR07302
   (alpha-D-Glucosyl)2-(alpha-D-mannosyl)8-beta-D-mannosyl-diacetylchitobiosyl-L-asparagine (protein) + 3 H2O → (alpha-D-mannosyl)7-beta-D-mannosyl-diacetylchitobiosyl-L-asparagine, isoform A (protein) + 2 glucose + mannose  (Golgi apparatus)
   MetaNetX MNXR97927

59. MAR07303
   (alpha-D-Glucosyl)-(alpha-D-mannosyl)8-beta-D-mannosyl-diacetylchitobiosyl-L-asparagine (protein) + 2 H2O → (alpha-D-mannosyl)7-beta-D-mannosyl-diacetylchitobiosyl-L-asparagine, isoform A (protein) + glucose + mannose  (Golgi apparatus)
   MetaNetX MNXR97926

60. MAR07304
   glucosyl-(alpha-D-mannosyl)7-beta-D-mannosyl-diacetylchitobiosyl-L-asparagine, isoform C (protein) + 2 H2O → (alpha-D-mannosyl)6-beta-D-mannosyl-diacetylchitobiosyl-L-asparagine (protein) (C) + glucose + mannose  (Golgi apparatus)
   MetaNetX MNXR97929

61. MAR07305
   glucosyl-(alpha-D-mannosyl)7-beta-D-mannosyl-diacetylchitobiosyl-L-asparagine, isoform B (protein) + 2 H2O → (alpha-D-mannosyl)6-beta-D-mannosyl-diacetylchitobiosyl-L-asparagine (protein) (B2) + glucose + mannose  (Golgi apparatus)
   MetaNetX MNXR97930

62. MAR07317, EC 3.2.1.113
   (alpha-D-mannosyl)6-beta-D-mannosyl-diacetylchitobiosyl-L-asparagine (protein) (B2) + H2O → (alpha-D-mannosyl)5-beta-D-mannosyl-diacetylchitobiosyl-L-asparagine (protein) (B1) + mannose  (Golgi apparatus)
   Genes: MAN1A1 or MAN1C1 or MAN1B1 or MAN1A2
   MetaNetX MNXR101642

63. MAR07321, EC 3.2.1.113
   (alpha-D-mannosyl)5-beta-D-mannosyl-diacetylchitobiosyl-L-asparagine (protein) (B1) + H2O → (alpha-D-mannosyl)4-beta-D-mannosyl-diacetylchitobiosyl-L-asparagine (protein) + mannose  (Golgi apparatus)
   Genes: MAN1A1 or MAN1C1 or MAN1B1 or MAN1A2
   MetaNetX MNXR101639

64. MAR07318, EC 3.2.1.113
   (alpha-D-mannosyl)6-beta-D-mannosyl-diacetylchitobiosyl-L-asparagine (protein) (B2) + H2O → (alpha-D-mannosyl)5-beta-D-mannosyl-diacetylchitobiosyl-L-asparagine (protein) (B2) + mannose  (Golgi apparatus)
   Genes: MAN1A1 or MAN1C1 or MAN1B1 or MAN1A2
   MetaNetX MNXR101643

65. MAR07322, EC 3.2.1.113
   (alpha-D-mannosyl)5-beta-D-mannosyl-diacetylchitobiosyl-L-asparagine (protein) (B2) + H2O → (alpha-D-mannosyl)4-beta-D-mannosyl-diacetylchitobiosyl-L-asparagine (protein) + mannose  (Golgi apparatus)
   Genes: MAN1A1 or MAN1C1 or MAN1B1 or MAN1A2
   MetaNetX MNXR101640

66. MAR07306
   glucosyl-(alpha-D-mannosyl)6-beta-D-mannosyl-diacetylchitobiosyl-L-asparagine (protein) + 2 H2O → (alpha-D-mannosyl)5-beta-D-mannosyl-diacetylchitobiosyl-L-asparagine (protein) (B1) + glucose + mannose  (Golgi apparatus)
   MetaNetX MNXR97931

67. MAR07308, EC 3.2.1.113
   (alpha-D-mannosyl)8-beta-D-mannosyl-diacetylchitobiosyl-L-asparagine (protein) + H2O → (alpha-D-mannosyl)7-beta-D-mannosyl-diacetylchitobiosyl-L-asparagine, isoform A (protein) + mannose  (Golgi apparatus)
   Genes: MAN1A1 or MAN1C1 or MAN1B1 or MAN1A2
   MetaNetX MNXR101651

68. MAR07309, EC 3.2.1.113
   (alpha-D-mannosyl)8-beta-D-mannosyl-diacetylchitobiosyl-L-asparagine (protein) + H2O → (alpha-D-mannosyl)7-beta-D-mannosyl-diacetylchitobiosyl-L-asparagine, isoform C (protein) + mannose  (Golgi apparatus)
   Genes: MAN1A1 or MAN1C1 or MAN1B1 or MAN1A2
   MetaNetX MNXR101653

69. MAR07314, EC 3.2.1.113
   (alpha-D-mannosyl)7-beta-D-mannosyl-diacetylchitobiosyl-L-asparagine, isoform C (protein) + H2O → (alpha-D-mannosyl)6-beta-D-mannosyl-diacetylchitobiosyl-L-asparagine (protein) (C) + mannose  (Golgi apparatus)
   Genes: MAN1A1 or MAN1C1 or MAN1B1 or MAN1A2
   MetaNetX MNXR101650

70. MAR07311, EC 3.2.1.113
   (alpha-D-mannosyl)7-beta-D-mannosyl-diacetylchitobiosyl-L-asparagine, isoform B (protein) + H2O → (alpha-D-mannosyl)6-beta-D-mannosyl-diacetylchitobiosyl-L-asparagine (protein) (B1) + mannose  (Golgi apparatus)
   Genes: MAN1A1 or MAN1C1 or MAN1B1 or MAN1A2
   MetaNetX MNXR101647

71. MAR07316, EC 3.2.1.113
   (alpha-D-mannosyl)6-beta-D-mannosyl-diacetylchitobiosyl-L-asparagine (protein) (B1) + H2O → (alpha-D-mannosyl)5-beta-D-mannosyl-diacetylchitobiosyl-L-asparagine (protein) (B1) + mannose  (Golgi apparatus)
   Genes: MAN1A1 or MAN1C1 or MAN1B1 or MAN1A2
   MetaNetX MNXR101641

72. MAR07312, EC 3.2.1.113
   (alpha-D-mannosyl)7-beta-D-mannosyl-diacetylchitobiosyl-L-asparagine, isoform B (protein) + H2O → (alpha-D-mannosyl)6-beta-D-mannosyl-diacetylchitobiosyl-L-asparagine (protein) (B2) + mannose  (Golgi apparatus)
   Genes: MAN1A1 or MAN1C1 or MAN1B1 or MAN1A2
   MetaNetX MNXR101648

73. MAR07580, EC 3.2.1.51
   H2O + PA6 → 6-deoxy-L-galactose + de-Fuc form of PA6  (extracellular)
   Genes: FUCA2 or FUCA1
   MetaNetX MNXR99684

74. MAR07582, EC 3.2.1.51
   H2O + PA6 → 6-deoxy-L-galactose + de-Fuc form of PA6  (lysosome)
   Genes: FUCA2 or FUCA1
   MetaNetX MNXR99684

75. MAR07574, EC 3.5.1.26
   de-Fuc form of PA6 + H2O → [protein]-L-asparagine + de-Fuc form of PA6 (wo peptide linkage)  (lysosome)
   Genes: AGA
   MetaNetX MNXR100045

76. MAR07575, EC 3.2.1.96
   de-Fuc form of PA6 (wo peptide linkage) + H2O → de-Fuc, GlcNAc removed PA6 (wo peptide linkage) + N-acetylglucosamine  (lysosome)
   Genes: ENGASE
   MetaNetX MNXR97919

77. MAR07576, EC 3.4.16.5, 3.2.1.18, 3.2.1.23
   de-Fuc, GlcNAc removed PA6 (wo peptide linkage) + 2 H2O → l2n2m2mn + 2 N-acetylneuraminate  (lysosome)
   Genes: CTSA or NEU2 or NEU3 or GLB1 or NEU4 or NEU1
   MetaNetX MNXR104385

78. MAR07577, EC 3.1.6.4, 3.2.1.18, 3.2.1.23, 3.4.16.5
   2 H2O + l2n2m2mn → 2 galactose + n2m2mn  (lysosome)
   Genes: CTSA and GALNS and GLB1 and NEU1
   MetaNetX MNXR99944

79. MAR07578, EC 3.2.1.52
   2 H2O + n2m2mn → (alpha-D-mannosyl)2-beta-D-mannosyl-N-acetylglucosamine + 2 N-acetylglucosamine  (lysosome)
   Genes: HEXB or HEXD or HEXA
   MetaNetX MNXR95629

80. MAR07428, EC 3.2.1.24
   (alpha-D-mannosyl)2-beta-D-mannosyl-N-acetylglucosamine + 2 H2O → beta-1,4-mannose-N-acetylglucosamine + 2 mannose  (lysosome)
   Genes: MAN2B2 or MAN2B1 or MAN2C1
   MetaNetX MNXR96148

81. MAR07429, EC 3.2.1.25
   beta-1,4-mannose-N-acetylglucosamine + H2O → mannose + N-acetylglucosamine  (lysosome)
   Genes: MANBA
   MetaNetX MNXR96372

82. MAR07585, EC 3.5.1.26
   H2O + n2m2nmasn → [protein]-L-asparagine + n2m2nm  (lysosome)
   Genes: AGA
   MetaNetX MNXR100043

83. MAR07586
   H2O + n2m2nm → n2m2nmn + N-acetylglucosamine  (lysosome)
   Genes: ENGASE
   MetaNetX MNXR97920

84. MAR07587, EC 3.2.1.52
   3 H2O + n2m2nmn → (alpha-D-mannosyl)2-beta-D-mannosyl-N-acetylglucosamine + 3 N-acetylglucosamine  (lysosome)
   Genes: HEXB or HEXD or HEXA
   MetaNetX MNXR95627

85. Alpha-Mannosidase, EC 3.2.1.24
   2 H2O + (alpha-D-mannosyl)2-beta-D-mannosyl-N-acetylglucosamine → 2 mannose + beta-1,4-mannose-N-acetylglucosamine  (cytosol)
   Genes: MAN2C1
   MetaNetX MNXR96148

86. Endo-Beta-N-Acetylglucosaminidase, EC 3.2.1.96
   H2O + de-Fuc form of PA6 (wo peptide linkage) → N-acetylglucosamine + de-Fuc, GlcNAc removed PA6 (wo peptide linkage)  (cytosol)
   Genes: ENGASE
   Evidence: PMID 12114544
   MetaNetX MNXR97919

87. Sialidase, EC 3.2.1.18
   2 H2O + de-Fuc, GlcNAc removed PA6 (wo peptide linkage) → 2 N-acetylneuraminate + l2n2m2mn  (cytosol)
   Genes: NEU2 or NEU4
   Evidence: PMID 10191093
   MetaNetX MNXR104385

88. Endo-Beta-N-Acetylglucosaminidase, EC 3.2.1.96
   H2O + n2m2nm → N-acetylglucosamine + n2m2nmn  (cytosol)
   Genes: ENGASE
   Evidence: PMID 12114544
   MetaNetX MNXR97920

89. Endomannosidase (Glc1Man-Producing), Golgi Apparatus
   (alpha-D-Glucosyl)-(alpha-D-mannosyl)8-beta-D-mannosyl-diacetylchitobiosyl-L-asparagine (protein) + H2O → (alpha-D-mannosyl)7-beta-D-mannosyl-diacetylchitobiosyl-L-asparagine, isoform A (protein) + Glucose-1,3-Mannose Oligosaccharide  (Golgi apparatus)
   Evidence: PMID 11007802, 12770767
   MetaNetX MNXR97926

90. Endomannosidase (Glc2Man-Producing), Golgi Apparatus, EC 3.2.1.96
   (alpha-D-Glucosyl)2-(alpha-D-mannosyl)8-beta-D-mannosyl-diacetylchitobiosyl-L-asparagine (protein) + H2O → (alpha-D-mannosyl)7-beta-D-mannosyl-diacetylchitobiosyl-L-asparagine, isoform A (protein) + (2)[Glucose-1,3]-Mannose Oligosaccharide  (Golgi apparatus)
   Evidence: PMID 11007802, 12770767
   MetaNetX MNXR97927

91. Endomannosidase (Glc3Man-Producing), Golgi Apparatus, EC 3.2.1.96
   (alpha-D-Glucosyl)3-(alpha-D-mannosyl)8-beta-D-mannosyl-diacetylchitobiosyl-L-asparagine (protein) + H2O → (alpha-D-mannosyl)7-beta-D-mannosyl-diacetylchitobiosyl-L-asparagine, isoform A (protein) + Glucose-1,2-(2)[Glucose-1,3]-Mannose Oligosaccharide  (Golgi apparatus)
   Evidence: PMID 11007802, 12770767
   MetaNetX MNXR97928

92. Endomannosidase (M6Masnc-Producing), Golgi Apparatus, EC 3.2.1.96
   glucosyl-(alpha-D-mannosyl)7-beta-D-mannosyl-diacetylchitobiosyl-L-asparagine, isoform C (protein) + H2O → (alpha-D-mannosyl)6-beta-D-mannosyl-diacetylchitobiosyl-L-asparagine (protein) (C) + Glucose-1,3-Mannose Oligosaccharide  (Golgi apparatus)
   Evidence: PMID 11007802
   MetaNetX MNXR97929

93. Endomannosidase (M6Masnb2-Producing), Golgi Apparatus, EC 3.2.1.96
   glucosyl-(alpha-D-mannosyl)7-beta-D-mannosyl-diacetylchitobiosyl-L-asparagine, isoform B (protein) + H2O → (alpha-D-mannosyl)6-beta-D-mannosyl-diacetylchitobiosyl-L-asparagine (protein) (B2) + Glucose-1,3-Mannose Oligosaccharide  (Golgi apparatus)
   MetaNetX MNXR97930

94. Endomannosidase (M5Masnb1-Producing), Golgi Apparatus, EC 3.2.1.96
   glucosyl-(alpha-D-mannosyl)6-beta-D-mannosyl-diacetylchitobiosyl-L-asparagine (protein) + H2O → (alpha-D-mannosyl)5-beta-D-mannosyl-diacetylchitobiosyl-L-asparagine (protein) (B1) + Glucose-1,3-Mannose Oligosaccharide  (Golgi apparatus)
   MetaNetX MNXR97931

95. Farnesyltranstransferase (Trans, Trans, Cis-Geranylgeranyl Diphosphate-Generating), EC 6.3.2.17
   farnesyl-PP + isopentenyl-pPP → PPi + trans,trans,cis-geranyl-geranyl-pp  (cytosol)
   MetaNetX MNXR99666

Subsystem: N-glycan metabolism